# Methane metabolism - Chryseobacterium sp.
KEGG pathway chra00680
Organism: Chryseobacterium sp. (Prokaryotes > Bacteria > Bacteroidota > Chryseobacterium)
Derived from the reference map by orthology, which does not show that the pathway is active here.
Only part of this genome's gene assignments is listed here.
Class: Metabolism > Energy metabolism

Serine biosynthesis, glycerate-3P => serine (module M00020, partly present):
1) 3-Phospho-D-glycerate => 3-Phosphonooxypyruvate. 3-Phospho-D-glycerate + NAD+ <=> 3-Phosphonooxypyruvate + NADH + H+ (R01513, EC 1.1.1.95). Catalysed by D-3-phosphoglycerate dehydrogenase / 2-oxoglutarate reductase: F7R58_00675, F7R58_04930, F7R58_06520.
2) 3-Phosphonooxypyruvate => O-Phospho-L-serine. O-Phospho-L-serine + 2-Oxoglutarate <=> 3-Phosphonooxypyruvate + L-Glutamate (R04173, EC 2.6.1.52). Catalysed by phosphoserine aminotransferase: serC (F7R58_06515).
3) O-Phospho-L-serine => L-Serine. Reaction R00582.

Formaldehyde assimilation, xylulose monophosphate pathway (module M00344, partly present):
1) Formaldehyde => Glycerone. Reaction R01440.
2) Glycerone => Glycerone phosphate. Reaction R01011.
3) Glycerone phosphate <=> D-Fructose 1,6-bisphosphate. D-Fructose 1,6-bisphosphate <=> Glycerone phosphate + D-Glyceraldehyde 3-phosphate (R01068, EC 4.1.2.13). Catalysed by fructose-bisphosphate aldolase, class II: fbaA (F7R58_12180).
4) D-Fructose 1,6-bisphosphate => D-Fructose 6-phosphate. D-Fructose 1,6-bisphosphate + H2O <=> D-Fructose 6-phosphate + Orthophosphate (R00762, EC 3.1.3.11). Catalysed by fructose-1,6-bisphosphatase I: F7R58_07015.

Further reactions:
* Glycine => L-Serine. 5,10-Methylenetetrahydrofolate + Glycine + H2O <=> Tetrahydrofolate + L-Serine (R00945, EC 2.1.2.1). Catalysed by glycine hydroxymethyltransferase: F7R58_09440.
* 2-Phospho-D-glycerate <=> Phosphoenolpyruvate. 2-Phospho-D-glycerate <=> Phosphoenolpyruvate + H2O (R00658, EC 4.2.1.11). Catalysed by enolase 1/2/3: F7R58_01715.
* Oxaloacetate => (S)-Malate. (S)-Malate + NAD+ <=> Oxaloacetate + NADH + H+ (R00342, EC 1.1.1.37). Catalysed by malate dehydrogenase: F7R58_05255.
* Coenzyme M 7-mercaptoheptanoylthreonine-phosphate heterodisulfide => Coenzyme B + Coenzyme M. Coenzyme M 7-mercaptoheptanoylthreonine-phosphate heterodisulfide + Dihydromethanophenazine <=> Coenzyme B + Coenzyme M + Methanophenazine (R04540, EC 1.8.98.1). Catalysed by heterodisulfide reductase subunit D: F7R58_00825.
* Acetate <=> Acetyl-CoA. ATP + Acetate + CoA <=> AMP + Diphosphate + Acetyl-CoA (R00235, EC 6.2.1.1). Catalysed by acetyl-CoA synthetase: acs (F7R58_08400).
* (2R)-3-Sulfolactate => 3-Sulfopyruvate. (2R)-3-Sulfolactate + NAD+ <=> 3-Sulfopyruvate + NADH + H+ (R07136, EC 1.1.1.37). Catalysed by malate dehydrogenase: F7R58_05255.
* D-Fructose 6-phosphate => D-Fructose 1,6-bisphosphate. ATP + D-Fructose 6-phosphate <=> ADP + D-Fructose 1,6-bisphosphate (R00756, EC 2.7.1.11). Catalysed by 6-phosphofructokinase 1: pfkA (F7R58_10425).
* L-Serine => 5,10-Methylenetetrahydromethanopterin. L-Serine + 5,6,7,8-Tetrahydromethanopterin <=> 5,10-Methylenetetrahydromethanopterin + Glycine + H2O (R09099, EC 2.1.2.1). Catalysed by glycine hydroxymethyltransferase: F7R58_09440.
* 2-Phospho-D-glycerate <=> 3-Phospho-D-glycerate (R01518, EC 5.4.2.12). Catalysed by 2,3-bisphosphoglycerate-independent phosphoglycerate mutase: F7R58_03795.
* Formate => CO2. Formate + NAD+ <=> H+ + CO2 + NADH (R00519, EC 1.17.1.9). Catalysed by formate dehydrogenase major subunit: F7R58_12215.
